Beta oxidation of even-chain fatty acids (peroxisomal) in Homo sapiens
Subsystem of Generic genome-scale metabolic model of Homo sapiens (WalhoutLab/eFPA), a genome-scale metabolic model of Homo sapiens. It holds 50 reactions and 9 genes.

- 12,15,18,21-tetracosatetraenoyl-CoA + 11 CoA + 11 H2O + 11 NAD+ + 7 O2 → 12 acetyl-CoA + 11 H+ + 7 H2O2 + 11 NADH in the peroxisome. HMR 3053, no gene assigned.
- (9Z,12Z,15Z,18Z,21Z)-tetracosapentaenoyl-CoA + 11 CoA + 11 H2O + 11 NAD+ + 6 O2 → 12 acetyl-CoA + 11 H+ + 6 H2O2 + 11 NADH in the peroxisome. HMR 3054, no gene assigned.
- (9Z,12Z,15Z,18Z)-tetracosatetraenoyl-CoA + 11 CoA + 11 H2O + 11 NAD+ + 11 O2 → 12 acetyl-CoA + 3 H+ + 11 H2O2 + 11 NADH in the peroxisome. HMR 3055, no gene assigned.
- hexacosanoyl-CoA + O2 → (2E)-hexacosenoyl-CoA + H2O2 in the peroxisome. Acyl Coenzyme A Oxidase (EC 1.3.3.6), encoded by ACOX3 or ACOX1. PMID 7876265, 17458872.
- (2E)-hexacosenoyl-CoA + H2O → 3-hydroxyhexacosanoyl-CoA in the peroxisome. Enoyl Coenzyme A Hydratase (EC 4.2.1.17), encoded by HADHA and EHHADH and ECI1 and ECI2. PMID 16385454, 8902629, 9089413.
- 3-hydroxyhexacosanoyl-CoA + NAD+ → 3-oxohexacosanoyl-CoA + H+ + NADH in the peroxisome. 3-Hydroxyacyl Coenzyme A Dehydrogenase (EC 1.1.1.35, 1.1.1.211), encoded by ACAA1 and EHHADH and HSD17B4. PMID 16385454, 8902629, 9089413.
- 3-oxohexacosanoyl-CoA + CoA → acetyl-CoA + tetracosanoyl-CoA in the peroxisome. HMR_3060 (EC 2.3.1.16), encoded by ACAA1 and MYO5B. PMID 1679347.
- O2 + tetracosanoyl-CoA → (2E)-tetracosenoyl-CoA + H2O2 in the peroxisome. Acyl Coenzyme A Oxidase (EC 1.3.3.6), encoded by ACOX3 or ACOX1.
- (2E)-tetracosenoyl-CoA + H2O → 3-hydroxytetracosanoyl-CoA in the peroxisome. Enoyl Coenzyme A Hydratase (EC 4.2.1.17), encoded by HADHA and EHHADH and ECI1 and ECI2.
- 3-hydroxytetracosanoyl-CoA + NAD+ → 3-oxotetracosanoyl-CoA + H+ + NADH in the peroxisome. 3-Hydroxyacyl Coenzyme A Dehydrogenase (EC 1.1.1.35, 1.1.1.211), encoded by ACAA1 and EHHADH and HSD17B4.
- 3-oxotetracosanoyl-CoA + CoA → acetyl-CoA + docosanoyl-CoA in the peroxisome. Acetyl Coenzyme A C-Acyltransferase (EC 2.3.1.16), encoded by ACAA1 and MYO5B.
- docosanoyl-CoA + O2 → (2E)-docosenoyl-CoA + H2O2 in the peroxisome. Acyl Coenzyme A Oxidase (EC 1.3.3.6), encoded by ACOX3 or ACOX1.
- (2E)-docosenoyl-CoA + H2O → 3-hydroxydocosanoyl-CoA in the peroxisome. Enoyl Coenzyme A Hydratase (EC 4.2.1.17), encoded by HADHA and EHHADH and ECI1 and ECI2.
- 3-hydroxydocosanoyl-CoA + NAD+ → 3-oxodocosanoyl-CoA + H+ + NADH in the peroxisome. 3-Hydroxyacyl Coenzyme A Dehydrogenase (EC 1.1.1.35, 1.1.1.211), encoded by ACAA1 and EHHADH and HSD17B4.
- 3-oxodocosanoyl-CoA + CoA → acetyl-CoA + eicosanoyl-CoA in the peroxisome. Acetyl Coenzyme A C-Acyltransferase (EC 2.3.1.16), encoded by ACAA1 and MYO5B.
- eicosanoyl-CoA + O2 → (2E)-eicosenoyl-CoA + H2O2 in the peroxisome. Acyl Coenzyme A Oxidase (EC 1.3.3.6), encoded by ACOX3 or ACOX1.
- (2E)-eicosenoyl-CoA + H2O → 3-hydroxyeicosanoyl-CoA in the peroxisome. Enoyl Coenzyme A Hydratase (EC 4.2.1.17), encoded by HADHA and EHHADH and ECI1 and ECI2.
- 3-hydroxyeicosanoyl-CoA + NAD+ → 3-oxoeicosanoyl-CoA + H+ + NADH in the peroxisome. 3-Hydroxyacyl Coenzyme A Dehydrogenase (EC 1.1.1.35, 1.1.1.211), encoded by ACAA1 and EHHADH and HSD17B4.
- 3-oxoeicosanoyl-CoA + CoA → acetyl-CoA + stearoyl-CoA in the peroxisome. Acetyl Coenzyme A C-Acyltransferase (EC 2.3.1.16), encoded by ACAA1 and MYO5B.
- O2 + stearoyl-CoA → (2E)-octadecenoyl-CoA + H2O2 in the peroxisome. HMR_3074 (EC 1.3.3.6), encoded by ACOX3 or ACOX1.
- (2E)-octadecenoyl-CoA + H2O → 3-hydroxyoctadecanoyl-CoA in the peroxisome. Enoyl Coenzyme A Hydratase (EC 4.2.1.17), encoded by HADHA and EHHADH and ECI1 and ECI2.
- 3-hydroxyoctadecanoyl-CoA + NAD+ → 3-oxooctadecanoyl-CoA + H+ + NADH in the peroxisome. 3-Hydroxyacyl Coenzyme A Dehydrogenase (EC 1.1.1.35, 1.1.1.211), encoded by ACAA1 and EHHADH and HSD17B4.
- 3-oxooctadecanoyl-CoA + CoA → acetyl-CoA + palmitoyl-CoA in the peroxisome. HMR_3077 (EC 2.3.1.16), encoded by ACAA1 and MYO5B.
- O2 + palmitoyl-CoA → (2E)-hexadecenoyl-CoA + H2O2 in the peroxisome. HMR_3078 (EC 1.3.3.6), encoded by ACOX3 or ACOX1. PMID 17603022, 6240978, 7876265.
- (2E)-hexadecenoyl-CoA + H2O → (S)-3-hydroxyhexadecanoyl-CoA in the peroxisome. HMR_3079 (EC 4.2.1.17), encoded by HADHA and EHHADH and ECI1 and ECI2. PMID 8012501, 8188243.
- (S)-3-hydroxyhexadecanoyl-CoA + NAD+ → 3-oxopalmitoyl-CoA + H+ + NADH in the peroxisome. HMR_3080 (EC 1.1.1.35, 1.1.1.211), encoded by ACAA1 and EHHADH and HSD17B4. PMID 10231530, 10329704, 1550553, 1651711, 7150615, 8188243, 8687463, 9553139.
- 3-oxopalmitoyl-CoA + CoA → acetyl-CoA + myristoyl-CoA in the peroxisome. HMR_3081 (EC 2.3.1.16), encoded by ACAA1 and MYO5B. PMID 10706581, 1121274, 1679347, 3194209, 6378901, 8241273.
- myristoyl-CoA + O2 → (2E)-tetradecenoyl-CoA + H2O2 in the peroxisome. HMR_3082 (EC 1.3.3.6), encoded by ACOX3 or ACOX1. PMID 17603022, 6240978, 7876265.
- (2E)-tetradecenoyl-CoA + H2O → (S)-3-hydroxytetradecanoyl-CoA in the peroxisome. HMR_3083 (EC 4.2.1.17), encoded by HADHA and EHHADH and ECI1 and ECI2. PMID 8012501, 8188243.
- (S)-3-hydroxytetradecanoyl-CoA + NAD+ → 3-oxotetradecanoyl-CoA + H+ + NADH in the peroxisome. HMR_3084 (EC 1.1.1.35, 1.1.1.211), encoded by ACAA1 and EHHADH and HSD17B4. PMID 10231530, 10329704, 1550553, 1651711, 7150615, 8188243, 8687463, 9553139.
- 3-oxotetradecanoyl-CoA + CoA → acetyl-CoA + lauroyl-CoA in the peroxisome. HMR_3085 (EC 2.3.1.16), encoded by ACAA1 and MYO5B. PMID 1121274, 1679347, 3194209, 6378901, 8241273.
- lauroyl-CoA + O2 → (2E)-dodecenoyl-CoA + H2O2 in the peroxisome. HMR_3086 (EC 1.3.3.6), encoded by ACOX3 or ACOX1. PMID 17603022, 6240978, 7876265.
- (2E)-dodecenoyl-CoA + H2O → (S)-3-hydroxydodecanoyl-CoA in the peroxisome. HMR_3087 (EC 4.2.1.17), encoded by HADHA and EHHADH and ECI1 and ECI2. PMID 8012501, 8188243.
- (S)-3-hydroxydodecanoyl-CoA + NAD+ → 3-oxododecanoyl-CoA + H+ + NADH in the peroxisome. HMR_3088 (EC 1.1.1.35, 1.1.1.211), encoded by ACAA1 and EHHADH and HSD17B4. PMID 10231530, 10329704, 1550553, 1651711, 7150615, 8188243, 8687463, 9553139.
- 3-oxododecanoyl-CoA + CoA → acetyl-CoA + decanoyl-CoA in the peroxisome. HMR_3089 (EC 2.3.1.16), encoded by ACAA1 and MYO5B. PMID 1121274, 1679347, 3194209, 6378901, 8241273.
- decanoyl-CoA + O2 → (2E)-decenoyl-CoA + H2O2 in the peroxisome. HMR_3090 (EC 1.3.3.6), encoded by ACOX3 or ACOX1. PMID 17603022, 6240978, 7876265.
- (2E)-decenoyl-CoA + H2O → (S)-hydroxydecanoyl-CoA in the peroxisome. HMR_3091 (EC 4.2.1.17), encoded by HADHA and EHHADH and ECI1 and ECI2. PMID 8012501, 8188243.
- (S)-hydroxydecanoyl-CoA + NAD+ → 3-oxodecanoyl-CoA + H+ + NADH in the peroxisome. HMR_3092 (EC 1.1.1.35, 1.1.1.211), encoded by ACAA1 and EHHADH and HSD17B4. PMID 10231530, 10329704, 1550553, 1651711, 7150615, 8188243, 8687463, 9553139.
- 3-oxodecanoyl-CoA + CoA → acetyl-CoA + octanoyl-CoA in the peroxisome. HMR_3093 (EC 2.3.1.16), encoded by ACAA1 and MYO5B. PMID 1121274, 1679347, 3194209, 6378901, 8241273.
- O2 + octanoyl-CoA → (2E)-octenoyl-CoA + H2O2 in the peroxisome. Acyl Coenzyme A Oxidase (EC 1.3.3.6), encoded by ACOX3 or ACOX1. PMID 13295225, 3597357.
- (2E)-octenoyl-CoA + H2O → (S)-hydroxyoctanoyl-CoA in the peroxisome. Enoyl Coenzyme A Hydratase (EC 4.2.1.17), encoded by HADHA and EHHADH and ECI1 and ECI2. PMID 8012501, 8188243, 13295248.
- (S)-hydroxyoctanoyl-CoA + NAD+ → 3-oxooctanoyl-CoA + H+ + NADH in the peroxisome. 3-Hydroxyacyl Coenzyme A Dehydrogenase (EC 1.1.1.35, 1.1.1.211), encoded by ACAA1 and EHHADH and HSD17B4. PMID 10231530, 10329704, 1550553, 1651711, 7150615, 8188243, 8687463, 9553139.
- 3-oxooctanoyl-CoA + CoA → acetyl-CoA + hexanoyl-CoA in the peroxisome. Acetyl Coenzyme A C-Acyltransferase (EC 2.3.1.16), encoded by ACAA1 and MYO5B. PMID 1121274, 1679347, 3194209, 6378901, 8241273, 1550553.
- hexanoyl-CoA + O2 → (2E)-hexenoyl-CoA + H2O2 in the peroxisome. Acyl Coenzyme A Oxidase (EC 1.3.3.6), encoded by ACOX3 or ACOX1. PMID 13295225, 3597357.
- (2E)-hexenoyl-CoA + H2O → (S)-hydroxyhexanoyl-CoA in the peroxisome. Enoyl Coenzyme A Hydratase (EC 4.2.1.17), encoded by HADHA and EHHADH and ECI1 and ECI2. PMID 8012501, 8188243.
- (S)-hydroxyhexanoyl-CoA + NAD+ → 3-oxohexanoyl-CoA + H+ + NADH in the peroxisome. 3-Hydroxyacyl Coenzyme A Dehydrogenase (EC 1.1.1.35, 1.1.1.211), encoded by ACAA1 and EHHADH and HSD17B4. PMID 10231530, 10329704, 1550553, 1651711, 7150615, 8188243, 8687463, 9553139.
- 3-oxohexanoyl-CoA + CoA → acetyl-CoA + butyryl-CoA in the peroxisome. Acetyl Coenzyme A C-Acyltransferase (EC 2.3.1.16), encoded by ACAA1 and MYO5B. PMID 10806397, 1121274, 1679347, 1735445, 1979337, 2048733, 3194209, 6378901, 8241273, 1550553.
- butyryl-CoA + O2 → crotonyl-CoA + H2O2 in the peroxisome. Acyl Coenzyme A Oxidase (EC 1.3.3.6), encoded by ACOX3 or ACOX1. PMID 13295225, 3597357.
- crotonyl-CoA + H2O → (S)-3-hydroxybutyryl-CoA in the peroxisome. HMR_3103 (EC 4.2.1.17), encoded by HADHA and EHHADH and ECI1 and ECI2. PMID 1735445, 8012501, 8188243, 13295248.
- (S)-3-hydroxybutyryl-CoA + NAD+ → acetoacetyl-CoA + H+ + NADH in the peroxisome. HMR_3104 (EC 1.1.1.35, 1.1.1.211), encoded by ACAA1 and EHHADH and HSD17B4. PMID 10231530, 10329704, 1651711, 1735445, 6773478, 7150615, 8188243, 8687463, 9553139.

Genes: ACOX3, ACOX1, HADHA, EHHADH, ECI1, ECI2, ACAA1, HSD17B4, MYO5B